One subsystem of AGORA2 Salmonella enterica subsp enterica serovar Enteritidis str 607308 19, a genome-scale metabolic model of Salmonella enterica subsp enterica serovar Enteritidis str 607308 19, version 2.01: 11 reactions and 21 genes.

1. formamidase, EC 3.5.1.49
   Formamide + H2O -> Formate + Ammonium  (cytosol)

2. Formate Dehydrogenase, EC 1.2.1.2
   Formate + NAD+ -> CO2 + NADH  (cytosol)
   Genes: SEEE0819_RS35570 or (SEEE0819_RS0123685 or SEEE0819_RS0123690) or SEEE0819_RS35565 or SEEE0819_RS26600 or SEEE0819_RS26590 or SEEE0819_RS26595 or SEEE0819_RS26610
   Rhea 15988; KEGG R00519; MetaNetX MNXR99475

3. Glyoxylate synthase, reversible, EC 2.3.3.9
   CoA + H+ + L-malate <-> Acetyl-CoA + glyoxylate + H2O  (cytosol)
   Genes: 887069.3.1257_44.peg
   MetaNetX MNXR3388

4. glyoxalate carboligase, EC 4.1.1.47
   2 glyoxylate + H+ -> 2-Hydroxy-3-oxopropanoate + CO2  (cytosol)
   Genes: SEEE0819_RS41075
   MetaNetX MNXR2736

5. hydroxypyruvate isomerase, EC 5.3.1.22
   3-hydroxypyruvate <-> 2-Hydroxy-3-oxopropanoate  (cytosol)
   Genes: SEEE0819_RS30500 or SEEE0819_RS41070
   MetaNetX MNXR3014

6. tartronate semialdehyde reductase irreversible
   2-Hydroxy-3-oxopropanoate + H+ + NADH -> D-glycerate + NAD+  (cytosol)
   Genes: SEEE0819_RS41065 or SEEE0819_RS32180

7. tartronate semialdehyde reductase, NADP, EC 1.1.1.60
   2-Hydroxy-3-oxopropanoate + H+ + NADPH <-> D-glycerate + NADP+  (cytosol)
   Genes: SEEE0819_RS41065 or SEEE0819_RS32180
   MetaNetX MNXR6034

8. Glyoxylate Oxidase
   glyoxylate + H2O + NAD+ -> 2 H+ + NADH + oxalate(2-)  (cytosol)
   Genes: SEEE0819_RS31595
   MetaNetX MNXR100304

9. lacaldehyde reductase (S-propane-1,2-diol forming), EC 1.1.1.77
   H+ + (S)-lactaldehyde + NADH <-> (S)-propane-1,2-diol + NAD+  (cytosol)
   Genes: SEEE0819_RS30815
   Rhea 15936; KEGG R02258; MetaNetX MNXR95714

10. Phosphoglycolate Phosphatase, EC 3.1.3.18
   2-phosphonatoglycolate(3-) + H2O -> glycolate + phosphate  (cytosol)
   Genes: SEEE0819_RS38385
   MetaNetX MNXR4193

11. L(+)-tartrate dehydratase, EC 4.2.1.32
   L-tartrate -> H2O + Oxaloacetate  (cytosol)
   Genes: SEEE0819_RS39635 or (SEEE0819_RS47120 or SEEE0819_RS46410 or SEEE0819_RS39630)
   MetaNetX MNXR8544

Genes: SEEE0819_RS35570, SEEE0819_RS0123685, SEEE0819_RS0123690, SEEE0819_RS35565, SEEE0819_RS26600, SEEE0819_RS26590, SEEE0819_RS26595, SEEE0819_RS26610, SEEE0819_RS41075, SEEE0819_RS31595, 887069.3.1257_44.peg, SEEE0819_RS30500, SEEE0819_RS41070, SEEE0819_RS30815, SEEE0819_RS38385, SEEE0819_RS39635, SEEE0819_RS47120, SEEE0819_RS46410, SEEE0819_RS39630, SEEE0819_RS41065, SEEE0819_RS32180

Subsystem: Glyoxylate and dicarboxylate metabolism